Aromatic Compound degradation in an organism or community that the file does not name
Subsystem of NT5008 (franciscozorrilla/melanie_screen_GEMs), a genome-scale metabolic model of an organism or community that the file does not name. It holds 8 reactions and 5 genes.
The model file names no subsystems; reactions are grouped by the subsystem or pathway that their identifiers have in BiGG, VMH, KEGG or MetaCyc, so a group may be only a fragment of its pathway.

reaction | equation | compartment | EC | gene rule | PMID
BSCT: Benzoylsuccinyl-CoA thiolase | Coenzyme A + 4 H+ + O-Succinylbenzoyl-CoA <=> Succinyl-CoA + Benzoyl-CoA | cytosol | - | - | -
SUCBZT1: Succinyl:benzoate CoA transferase | 4 H+ + Succinyl-CoA + Benzoate <=> Succinate + Benzoyl-CoA | cytosol | - | NZ_AAXG02000004_1_40 | -
SUCBZT2: Succinyl:4-hydroxybenzoate CoA transferase | 4-Hydroxybenzoate + Succinyl-CoA <=> Succinate + 4 hydroxybenoyl CoA | cytosol | - | NZ_AAXG02000004_1_40 | -
4HBZR: 4-hydroxybenzoylCoA reducatse | 6 H+ + 4 hydroxybenoyl CoA + Ferredoxin (reduced form 4:2) => H2O + Benzoyl-CoA + Ferredoxin (oxidized form 4:2) | cytosol | - | NZ_AAXG02000013_1_110 and NZ_AAXG02000013_1_111 and NZ_AAXG02000013_1_112 | -
BZALDH: Benzyl alcohol dehydrogenase | Nicotinamide adenine dinucleotide + Benzyl alcohol <=> H+ + Nicotinamide adenine dinucleotide - reduced + Benzaldehyde | cytosol | 1.1.1.90 | - | -
BZDH: Benzaldehyde dehydrogenase | H2O + Nicotinamide adenine dinucleotide + Benzaldehyde => 2 H+ + Nicotinamide adenine dinucleotide - reduced + Benzoate | cytosol | 1.2.1.29 | NZ_AAXG02000032_1_198 | -
PCMEH3pp: P-cresol methylhydroxylase / 4-hydroxybenzyl alcohol dehydrogenase(membrane bound, enzyme) | Menaquinone 8 [cytosol] + 4-Hydroxy-benzyl alcohol [periplasm] => Menaquinol 8 [cytosol] + 4-Hydroxybenzaldehyde [periplasm] | several | - | - | -
VNDH_2: VNDH 2 | H2O + Nicotinamide adenine dinucleotide + 4-Hydroxybenzaldehyde => 4-Hydroxybenzoate + 2 H+ + Nicotinamide adenine dinucleotide - reduced | cytosol | 1.2.1.64 | NZ_AAXG02000032_1_198 | -

Genes: NZ_AAXG02000013_1_110, NZ_AAXG02000013_1_111, NZ_AAXG02000013_1_112, NZ_AAXG02000032_1_198, NZ_AAXG02000004_1_40